One subsystem of Pseudomonas_E_iridis_S37_bc32_testmultiplegenomes (TheMEMOLab/SalmonMicrobialGenomeAtlas_SMGA), a genome-scale metabolic model of an organism or community that the file does not name: 12 reactions and 10 genes.
The model file names no subsystems; reactions are grouped by the subsystem or pathway that their identifiers have in BiGG, VMH, KEGG or MetaCyc, so a group may be only a fragment of its pathway.

- CO2 + NADH + 2-Oxobutanoate ⇌ NAD+ + D-erythro-3-Methylmalate in the cytosol. 2R 3S 3 methylmalate NAD plus oxidoreductase (EC 1.1.1.85), encoded by Pseudomonas_E_iridis_S37_bc32__testmultiplegenomes.RAST.CDS.2977.
- Pyruvate + L-Valine ⇌ L-Alanine + 3-Methyl-2-oxobutanoate in the cytosol. L Valine pyruvate aminotransferase (EC 2.6.1.66), encoded by Pseudomonas_E_iridis_S37_bc32__testmultiplegenomes.RAST.CDS.124.
- H2O + Acetyl-CoA + 3-Methyl-2-oxobutanoate → H+ + CoA + 3-Carboxy-3-hydroxy-4-methylpentanoate in the cytosol. acetyl CoA 3 methyl 2 oxobutanoate C acetyltransferase thioester hydrolysing carboxymethyl forming (EC 2.3.3.13, 4.1.3.12), encoded by Pseudomonas_E_iridis_S37_bc32__testmultiplegenomes.RAST.CDS.340.
- 3-Carboxy-3-hydroxy-4-methylpentanoate ⇌ H2O + 2-Isopropylmaleate in the cytosol. 2 Isopropylmalate hydro lyase (EC 4.2.1.33), encoded by Pseudomonas_E_iridis_S37_bc32__testmultiplegenomes.RAST.CDS.2979 or (Pseudomonas_E_iridis_S37_bc32__testmultiplegenomes.RAST.CDS.2979 and Pseudomonas_E_iridis_S37_bc32__testmultiplegenomes.RAST.CDS.2980) or Pseudomonas_E_iridis_S37_bc32__testmultiplegenomes.RAST.CDS.2980.
- 3-Carboxy-2-hydroxy-4-methylpentanoate ⇌ H2O + 2-Isopropylmaleate in the cytosol. 3 Isopropylmalate hydro lyase (EC 4.2.1.33), encoded by Pseudomonas_E_iridis_S37_bc32__testmultiplegenomes.RAST.CDS.2979 or (Pseudomonas_E_iridis_S37_bc32__testmultiplegenomes.RAST.CDS.2979 and Pseudomonas_E_iridis_S37_bc32__testmultiplegenomes.RAST.CDS.2980) or Pseudomonas_E_iridis_S37_bc32__testmultiplegenomes.RAST.CDS.2980.
- H2O + NAD+ + L-Isoleucine ⇌ H+ + Ammonium + NADH + (S)-3-Methyl-2-oxopentanoate in the cytosol. L Isoleucine NAD plus oxidoreductasedeaminating (EC 1.4.1.9), encoded by Pseudomonas_E_iridis_S37_bc32__testmultiplegenomes.RAST.CDS.4006.
- NAD+ + 3-Carboxy-2-hydroxy-4-methylpentanoate ⇌ H+ + NADH + 3-Carboxy-4-methyl-2-oxopentanoate in the cytosol. 3 Isopropylmalate NAD plus oxidoreductase (EC 1.1.1.85), encoded by Pseudomonas_E_iridis_S37_bc32__testmultiplegenomes.RAST.CDS.2977.
- H+ + 3-Carboxy-4-methyl-2-oxopentanoate → CO2 + 4-Methyl-2-oxopentanoate in the cytosol. R01652, encoded by unknown gene.
- NADP+ + (R)-2,3-Dihydroxy-3-methylbutanoate ⇌ H+ + NADPH + 2-Oxo-3-hydroxyisovalerate in the cytosol. 2 3 Dihydroxy 3 methylbutanoate NADP plus oxidoreductase isomerizing (EC 1.1.1.86), encoded by Pseudomonas_E_iridis_S37_bc32__testmultiplegenomes.RAST.CDS.142.
- NADP+ + (R)-2,3-Dihydroxy-3-methylpentanoate ⇌ H+ + NADPH + (R)-3-Hydroxy-3-methyl-2-oxopentanoate in the cytosol. 2 3 Dihydroxy 3 methylpentanoate NADP plus oxidoreductase isomerizing (EC 1.1.1.86), encoded by Pseudomonas_E_iridis_S37_bc32__testmultiplegenomes.RAST.CDS.142.
- (R)-2,3-Dihydroxy-3-methylpentanoate → H2O + (S)-3-Methyl-2-oxopentanoate in the cytosol. 2 3 Dihydroxy 3 methylpentanoate hydro lyase (EC 4.2.1.9), encoded by Pseudomonas_E_iridis_S37_bc32__testmultiplegenomes.RAST.CDS.5363.
- H+ + Pyruvate + 2-Oxobutanoate → CO2 + (S)-2-Aceto-2-hydroxybutanoate in the cytosol. pyruvate 2 oxobutanoate acetaldehydetransferase decarboxylating (EC 2.2.1.6), encoded by Pseudomonas_E_iridis_S37_bc32__testmultiplegenomes.RAST.CDS.140 or Pseudomonas_E_iridis_S37_bc32__testmultiplegenomes.RAST.CDS.141.

Genes: Pseudomonas_E_iridis_S37_bc32__testmultiplegenomes.RAST.CDS.2977, Pseudomonas_E_iridis_S37_bc32__testmultiplegenomes.RAST.CDS.340, Pseudomonas_E_iridis_S37_bc32__testmultiplegenomes.RAST.CDS.124, Pseudomonas_E_iridis_S37_bc32__testmultiplegenomes.RAST.CDS.4006, Pseudomonas_E_iridis_S37_bc32__testmultiplegenomes.RAST.CDS.2979, Pseudomonas_E_iridis_S37_bc32__testmultiplegenomes.RAST.CDS.2980, Pseudomonas_E_iridis_S37_bc32__testmultiplegenomes.RAST.CDS.142, Pseudomonas_E_iridis_S37_bc32__testmultiplegenomes.RAST.CDS.5363, Pseudomonas_E_iridis_S37_bc32__testmultiplegenomes.RAST.CDS.140, Pseudomonas_E_iridis_S37_bc32__testmultiplegenomes.RAST.CDS.141

Subsystem: Valine, leucine and isoleucine biosynthesis